One subsystem of 1585.34 (Tjmoutinho/Lactobacillus), a genome-scale metabolic model of Lactobacillus delbrueckii subsp. bulgaricus: 10 reactions and 8 genes.
The model file names no subsystems; reactions are grouped by the subsystem or pathway that their identifiers have in BiGG, VMH, KEGG or MetaCyc, so a group may be only a fragment of its pathway.

- H2O + Nicotinamide => NH3 + Niacin in the cytosol. Nicotinamide amidohydrolase (EC 3.5.1.19, 3.5.1.4), encoded by 1585__SBML_DOTSBML_DOT__peg.289.
- PPi + Nicotinate ribonucleotide <=> PRPP + Niacin in the cytosol. Nicotinate D-ribonucleotide:diphosphate phosphoribosyltransferase (EC 2.4.2.11), encoded by 1585__SBML_DOTSBML_DOT__peg.286.
- H+ + PRPP + Quinolinate => CO2 + PPi + Nicotinate ribonucleotide in the cytosol. Nicotinate-nucleotide:pyrophosphate phosphoribosyltransferase (carboxylating) (EC 2.4.2.19), encoded by 1585__SBML_DOTSBML_DOT__peg.256.
- H2O + Nicotinate ribonucleotide => Phosphate + Nicotinate D-ribonucleoside in the cytosol. Nicotinate D-ribonucleotide phosphohydrolase (EC 3.1.3.5), encoded by 1585__SBML_DOTSBML_DOT__peg.1280.
- ATP + Nicotinate ribonucleotide <=> PPi + Deamido-NAD in the cytosol. ATP:nicotinamide-nucleotide adenylyltransferase (EC 2.7.7.1, 2.7.7.18), encoded by 1585__SBML_DOTSBML_DOT__peg.1406 or 1585__SBML_DOTSBML_DOT__peg.1406.
- ATP + NH3 + Deamido-NAD => NAD + PPi + AMP + 2 H+ in the cytosol. deamido-NAD+:ammonia ligase (AMP-forming) (EC 6.3.1.5, 6.3.5.1), encoded by 1585__SBML_DOTSBML_DOT__peg.415.
- ATP + NAD <=> NADP + ADP + H+ in the cytosol. ATP:NAD+ 2'-phosphotransferase (EC 2.7.1.23), encoded by 1585__SBML_DOTSBML_DOT__peg.538.
- H2O + Nicotinamide ribonucleotide => Phosphate + N-Ribosylnicotinamide in the cytosol. Nicotinamide ribonucleotide phosphohydrolase (EC 3.1.3.5), encoded by 1585__SBML_DOTSBML_DOT__peg.1280.
- ATP + N-Ribosylnicotinamide <=> ADP + H+ + Nicotinamide ribonucleotide in the cytosol. ATP:N-ribosylnicotinamide 5'-phosphotransferase (EC 2.7.1.22), encoded by 1585__SBML_DOTSBML_DOT__peg.1234.
- ATP + Nicotinamide ribonucleotide <=> NAD + PPi in the cytosol. ATP:nicotinamide-nucleotide adenylyltransferase (EC 2.7.7.1, 2.7.7.18), encoded by 1585__SBML_DOTSBML_DOT__peg.1406.

Subsystem: Nicotinate and nicotinamide metabolism